lysine synthesis in Arabidopsis thaliana
Subsystem of ArabidopsisCoreModel (emilpaulitz/PCM), a genome-scale metabolic model of Arabidopsis thaliana. It holds 17 reactions and 10 genes.

1. Asp-SeA dehydrogenase (No1) (Asp-SeADH_hNo1)
   H+ [chloroplast] + NADPH [chloroplast] + Aspartyl-4-phosphate [chloroplast] + 1.7806e-05 prot_A0A1P8ANY1 [cytosol] => NADP+ [chloroplast] + Orthophosphate [chloroplast] + L-Aspartate 4-semialdehyde [chloroplast]
   Genes: AT1G14810

2. DHD synthase (arm) (arm_DHDS_h)
   Pyruvate + L-Aspartate 4-semialdehyde => pmet_DHDS  (chloroplast)
   Genes: DHDPS2 or DHDPS1

3. DHD synthase (No1) (DHDS_hNo1)
   pmet_DHDS [chloroplast] + 5.9737e-07 prot_Q9FVC8 [cytosol] => 2 H2O [chloroplast] + H+ [chloroplast] + 2,3-Dihydrodipicolinate [chloroplast]
   Genes: DHDPS2

4. DHD reductase (arm) (arm_DHDRNAD_h)
   H+ + NADH + 2,3-Dihydrodipicolinate => pmet_DHDRNAD  (chloroplast)
   Genes: CRR1 or AT3G59890 or AT2G44040

5. DHD reductase (No1) (DHDRNAD_hNo1)
   pmet_DHDRNAD [chloroplast] + 1.3228e-05 prot_Q9FJ82 [cytosol] => NAD+ [chloroplast] + 2,3,4,5-Tetrahydrodipicolinate [chloroplast]
   Genes: CRR1

6. DAP aminotransferase (No1) (DAPAT_hNo1)
   H2O [chloroplast] + H+ [chloroplast] + L-Glutamate [chloroplast] + 2,3,4,5-Tetrahydrodipicolinate [chloroplast] + 2.924e-05 prot_Q93ZN9 [cytosol] => 2-Oxoglutarate [chloroplast] + Diaminopimelate [chloroplast]
   Genes: AGD2

7. DAP epimerase (No1) (DAPE_hNo1)
   Diaminopimelate [chloroplast] + 2.1701e-06 prot_Q9LFG2 [cytosol] => meso-Diaminopimelate [chloroplast]
   Genes: AT3G53580

8. DAP decarboxylase (arm) (arm_DAPDC_h)
   H+ + meso-Diaminopimelate => pmet_DAPDC  (chloroplast)
   Genes: AT3G14390 or AT5G11880

9. DAP decarboxylase (No1) (DAPDC_hNo1)
   pmet_DAPDC [chloroplast] + 1.7749e-05 prot_Q949X7 [cytosol] => CO2 [chloroplast] + L-Lysine [chloroplast]
   Genes: AT3G14390

10. DAP decarboxylase (No2) (DAPDC_hNo2)
   pmet_DAPDC [chloroplast] + 1.7749e-05 prot_Q94A94 [cytosol] => CO2 [chloroplast] + L-Lysine [chloroplast]
   Genes: AT5G11880

11. DHD reductase (No2) (DHDRNAD_hNo2)
   pmet_DHDRNAD [chloroplast] + 1.3228e-05 prot_Q8LB01 [cytosol] => NAD+ [chloroplast] + 2,3,4,5-Tetrahydrodipicolinate [chloroplast]
   Genes: AT3G59890

12. DHD reductase (No3) (DHDRNAD_hNo3)
   pmet_DHDRNAD [chloroplast] + 1.3228e-05 prot_O80574 [cytosol] => NAD+ [chloroplast] + 2,3,4,5-Tetrahydrodipicolinate [chloroplast]
   Genes: AT2G44040

13. DHD reductase (arm) (arm_DHDRNADP_h)
   H+ + NADPH + 2,3-Dihydrodipicolinate => pmet_DHDRNADP  (chloroplast)
   Genes: CRR1 or AT3G59890 or AT2G44040

14. DHD reductase (No1) (DHDRNADP_hNo1)
   1.462e-05 prot_Q9FJ82 [cytosol] + pmet_DHDRNADP [chloroplast] => NADP+ [chloroplast] + 2,3,4,5-Tetrahydrodipicolinate [chloroplast]
   Genes: CRR1

15. DHD reductase (No2) (DHDRNADP_hNo2)
   1.462e-05 prot_Q8LB01 [cytosol] + pmet_DHDRNADP [chloroplast] => NADP+ [chloroplast] + 2,3,4,5-Tetrahydrodipicolinate [chloroplast]
   Genes: AT3G59890

16. DHD reductase (No3) (DHDRNADP_hNo3)
   1.462e-05 prot_O80574 [cytosol] + pmet_DHDRNADP [chloroplast] => NADP+ [chloroplast] + 2,3,4,5-Tetrahydrodipicolinate [chloroplast]
   Genes: AT2G44040

17. DHD synthase (No2) (DHDS_hNo2)
   pmet_DHDS [chloroplast] + 5.9737e-07 prot_Q9LZX6 [cytosol] => 2 H2O [chloroplast] + H+ [chloroplast] + 2,3-Dihydrodipicolinate [chloroplast]
   Genes: DHDPS1